One subsystem of 1217716.3 (emmamglass/ProbioticsAndWomensHealth), a genome-scale metabolic model of Acinetobacter ursingii NIPH 706: 12 reactions and 19 genes.
The model file names no subsystems; reactions are grouped by the subsystem or pathway that their identifiers have in BiGG, VMH, KEGG or MetaCyc, so a group may be only a fragment of its pathway.
The model names genes by KEGG entries, such as aug:URS_1886. These are probably homologs, not this organism's own genes.

1. Complex_II, EC 1.3.5.1
   Succinate + Q <-> QH2 + Fumarate  (cytosol)
   Genes: aug:URS_1886 or aug:URS_1889 or aug:URS_1887 or aug:URS_1888

2. Fumarate Hydratase, EC 4.2.1.2
   L-Malate <-> H2O + Fumarate  (cytosol)
   Genes: aug:URS_2813 or aug:URS_0408

3. Malate Dehydrogenase (Nad), EC 1.1.1.299, 1.1.1.37
   NAD + L-Malate <-> NADH + Oxaloacetate + H+  (cytosol)
   Genes: aug:URS_0525

4. Citrate Synthase, EC 2.3.3.1, 2.3.3.16, 2.3.3.3
   H2O + Acetyl-CoA + Oxaloacetate -> CoA + H+ + Citrate  (cytosol)
   Genes: aug:URS_1885

5. Aconitate Hydratase, EC 4.2.1.3, 4.2.1.4
   Citrate <-> H2O + cis-Aconitate  (cytosol)
   Genes: aug:URS_1842 or aug:URS_2911 or hyf:DTO96_101282 or msr:AU15_01440

6. Aconitate Hydratase, Cytoplasmic, Putative / Citrate Hydro-Lyase/Aconitase, Putative, EC 4.2.1.3
   cis-Aconitate + H2O <-> Isocitrate  (cytosol)
   Genes: aug:URS_1842 or aug:URS_2911 or hyf:DTO96_101282 or msr:AU15_01440

7. Isocitrate:Nadp+ Oxidoreductase, EC 1.1.1.42
   NADP + Isocitrate <-> NADPH + H+ + Oxalosuccinate  (cytosol)
   Genes: aug:URS_3281 or aug:URS_3284

8. IDH (ambiguous), EC 1.1.1.42, 4.1.1.-
   Oxalosuccinate + H+ -> CO2 + 2-Oxoglutarate  (cytosol)
   Genes: aug:URS_3281 or aug:URS_3284

9. 2-Oxoglutarate Dehydrogenase E1 Component, Putative / Oxoglutarate Decarboxylase, Putative / Alpha-Ketoglutaric Dehydrogenase, Putative, EC 1.2.4.2
   2-Oxoglutarate + TPP + H+ -> 3-Carboxy-1-hydroxypropyl-ThPP + CO2  (cytosol)
   Genes: aug:URS_1890 or aug:URS_0100

10. 2-oxoglutarate dehydrogenase E1 component, putative / oxoglutarate decarboxylase, putative / alpha-ketoglutaric dehydrogenase, putative, EC 1.2.4.2
   Enzyme N6-(lipoyl)lysine + 3-Carboxy-1-hydroxypropyl-ThPP <-> S-Succinyldihydrolipoamide-E + TPP  (cytosol)
   Genes: aug:URS_1890 or aug:URS_0100

11. 2-oxoacid dehydrogenase family protein, EC 2.3.1.61
   Dihydrolipoamide-E + Succinyl-CoA <-> S-Succinyldihydrolipoamide-E + CoA  (cytosol)
   Genes: aug:URS_1891

12. Succinate Thiokinase, EC 6.2.1.5
   ATP + CoA + Succinate <-> ADP + Phosphate + Succinyl-CoA  (cytosol)
   Genes: aug:URS_1894 or aug:URS_1893

Genes: aug:URS_1842, aug:URS_2911, hyf:DTO96_101282, msr:AU15_01440, aug:URS_1886, aug:URS_1889, aug:URS_1887, aug:URS_1888, aug:URS_1885, aug:URS_1890, aug:URS_0100, aug:URS_1891, aug:URS_2813, aug:URS_0408, aug:URS_0525, aug:URS_3281, aug:URS_3284, aug:URS_1894, aug:URS_1893

Subsystem: Citrate cycle (TCA cycle)